ecModel_batch (Yeast-Species-GEMs, ec_yHMPu5000034710_Kluyveromyces_dobzhanskii_GEM): Histidine metabolism
Organism: an organism that the file does not name
20 reactions and 13 genes.

1. aldehyde dehydrogenase (3-aminopropanal, NAD), EC 1.2.1.3
   3-aminopropanal + H2O + NAD → beta-alanine + 2 H+ + NADH  (cytoplasm)
   Genes: HFD1 or ALD3 or ALD2

2. aldehyde dehydrogenase (acetaldehyde, NADP), EC 1.2.1.4
   acetaldehyde + H2O + NADP(+) → acetate + 2 H+ + NADPH  (cytoplasm)
   Genes: ALD6

3. aldehyde dehydrogenase (acetylaldehyde, NAD), EC 1.2.1.5
   acetaldehyde + H2O + NAD → acetate + 2 H+ + NADH  (mitochondrion)
   Genes: ALD4

4. aldehyde dehydrogenase (acetylaldehyde, NADP), EC 1.2.1.5
   acetaldehyde + H2O + NADP(+) → acetate + 2 H+ + NADPH  (mitochondrion)
   Genes: ALD5 or ALD4

5. aldehyde dehydrogenase (indole-3-acetaldehyde, NAD), EC 1.2.1.5
   H2O + indol-3-ylacetaldehyde + NAD → 2 H+ + indole-3-acetate + NADH  (mitochondrion)
   Genes: ALD4

6. aldehyde dehydrogenase (indole-3-acetaldehyde, NADP), EC 1.2.1.4
   H2O + indol-3-ylacetaldehyde + NADP(+) → 2 H+ + indole-3-acetate + NADPH  (cytoplasm)
   Genes: ALD6

7. aldehyde dehydrogenase (indole-3-acetaldehyde, NADP), EC 1.2.1.5
   H2O + indol-3-ylacetaldehyde + NADP(+) → 2 H+ + indole-3-acetate + NADPH  (mitochondrion)
   Genes: ALD5 or ALD4

8. aldehyde dehydrogenase (phenylacetaldehyde, NAD), EC 1.2.1.3
   H2O + NAD + phenylacetaldehyde → 2 H+ + NADH + phenylacetic acid  (cytoplasm)
   Genes: ALD3 or ALD2

9. Aminobutyraldehyde dehydrogenase, EC 1.2.1.5
   4-aminobutanal + H2O + NAD → gamma-aminobutyrate + 2 H+ + NADH  (mitochondrion)
   Genes: ALD4

10. ATP phosphoribosyltransferase, EC 2.4.2.17
   ATP + PRPP → 5-phosphoribosyl-ATP + diphosphate  (cytoplasm)
   Genes: HIS1

11. phosphoribosyl-ATP pyrophosphatase (No1)
   5-phosphoribosyl-ATP + H2O + 7.9365e-06 prot_A0A0A8L3G2 → 1-(5-phosphoribosyl)-5'-AMP + diphosphate + H+  (cytoplasm)
   Genes: HIS4

12. phosphoribosyl-AMP cyclohydrolase (No1)
   1-(5-phosphoribosyl)-5'-AMP + H2O + 7.9365e-06 prot_A0A0A8L3G2 → 1-(5-phospho-D-ribosyl)-5-[(5-phospho-D-ribosylamino)methylideneamino]imidazole-4-carboxamide  (cytoplasm)
   Genes: HIS4

13. 1-(5-phosphoribosyl)-5-[(5-phosphoribosylamino)methylideneamino)imidazole-4-carboxamide isomerase (No1)
   1-(5-phospho-D-ribosyl)-5-[(5-phospho-D-ribosylamino)methylideneamino]imidazole-4-carboxamide + 8.6806e-06 prot_A0A0A8L4Z2 → 5-[(5-phospho-1-deoxy-D-ribulos-1-ylamino)methylideneamino]-1-(5-phospho-D-ribosyl)imidazole-4-carboxamide  (cytoplasm)
   Genes: HIS6

14. Imidazole-glycerol-3-phosphate synthase (No1)
   5-[(5-phospho-1-deoxy-D-ribulos-1-ylamino)methylideneamino]-1-(5-phospho-D-ribosyl)imidazole-4-carboxamide + L-glutamine + 1.2626e-05 prot_A0A0A8LBZ0 → AICAR + D-erythro-1-(imidazol-4-yl)glycerol 3-phosphate + H+ + L-glutamate  (cytoplasm)
   Genes: HIS7

15. imidazoleglycerol-phosphate dehydratase (No1)
   D-erythro-1-(imidazol-4-yl)glycerol 3-phosphate + 0.00010753 prot_A0A0A8L8Q0 → 3-(imidazol-4-yl)-2-oxopropyl dihydrogen phosphate + H2O  (cytoplasm)
   Genes: HIS3

16. histidinol-phosphate transaminase, EC 2.6.1.9
   3-(imidazol-4-yl)-2-oxopropyl dihydrogen phosphate + L-glutamate → 2-oxoglutarate + L-histidinol phosphate  (cytoplasm)
   Genes: HIS5

17. histidinol-phosphatase (No1)
   H2O + L-histidinol phosphate + 6.6138e-07 prot_A0A0A8KZ90 → L-histidinol + phosphate  (cytoplasm)
   Genes: HIS2

18. histidinol dehydrogenase (No1)
   H2O + L-histidinol + 2 NAD + 7.9365e-06 prot_A0A0A8L3G2 → 3 H+ + L-histidine + 2 NADH  (cytoplasm)
   Genes: HIS4

19. acetaldehyde dehydrogenase, EC 1.2.1.3
   acetaldehyde + H2O + NAD → acetate + H+ + NADH  (cytoplasm)
   Genes: HFD1 or ALD2 or ALD5 or ALD4

20. raffinose invertase (No1)
   raffinose [extracellular] + 8.6806e-06 prot_A0A0A8L4Z2 [cytoplasm] → D-fructose [extracellular] + melibiose [extracellular]
   Genes: HIS6